Biosynthesis of secondary metabolites - Actinomadura madurae (part 1 of 3)
KEGG pathway amaz01110
Organism: Actinomadura madurae (Prokaryotes > Bacteria > Actinomycetota > Actinomadura)
Genes are placed on KEGG's reference pathway by orthology. The organism may not use every step.
Class: Pathway map

[Valine/isoleucine biosynthesis, pyruvate => valine / 2-oxobutanoate => isoleucine (module M00019, complete in this genome)]
Step 1: Pyruvate <=> (S)-2-Acetolactate. (S)-2-Acetolactate + CO2 <=> 2 Pyruvate (R00226, EC 2.2.1.6). Catalysed by acetolactate synthase I/II/III large subunit: LUW76_13585, LUW76_20230, LUW76_24375, LUW76_29355, LUW76_34500, LUW76_38810; acetolactate synthase I/III small subunit: LUW76_34700, ilvN (LUW76_38815).
Step 2: (S)-2-Acetolactate <=> 3-Hydroxy-3-methyl-2-oxobutanoic acid (R05071, EC 1.1.1.86). Catalysed by ketol-acid reductoisomerase: ilvC (LUW76_38820).
Step 3: 3-Hydroxy-3-methyl-2-oxobutanoic acid <=> (R)-2,3-Dihydroxy-3-methylbutanoate. (R)-2,3-Dihydroxy-3-methylbutanoate + NADP+ <=> 3-Hydroxy-3-methyl-2-oxobutanoic acid + NADPH + H+ (R04440, EC 1.1.1.86). Catalysed by ketol-acid reductoisomerase: ilvC.
  Alternative to steps 2-3: (S)-2-Acetolactate => (R)-2,3-Dihydroxy-3-methylbutanoate. (R)-2,3-Dihydroxy-3-methylbutanoate + NADP+ <=> (S)-2-Acetolactate + NADPH + H+ (R04439, EC 1.1.1.86). Catalysed by ketol-acid reductoisomerase: ilvC.
Step 4: (R)-2,3-Dihydroxy-3-methylbutanoate <=> 3-Methyl-2-oxobutanoic acid. (R)-2,3-Dihydroxy-3-methylbutanoate <=> 3-Methyl-2-oxobutanoic acid + H2O (R04441, EC 4.2.1.9). Catalysed by dihydroxy-acid dehydratase: ilvD (LUW76_13410), LUW76_29550, LUW76_44460.
Step 5: 3-Methyl-2-oxobutanoic acid <=> L-Valine. L-Valine + 2-Oxoglutarate <=> 3-Methyl-2-oxobutanoic acid + L-Glutamate (R01214, EC 2.6.1.42). Catalysed by branched-chain amino acid aminotransferase: LUW76_06530, ilvE (LUW76_36260), LUW76_38865.
Step 6: New starting compound: 2-Oxobutanoate <=> (S)-2-Aceto-2-hydroxybutanoate. Pyruvate + 2-Oxobutanoate <=> (S)-2-Aceto-2-hydroxybutanoate + CO2 (R08648, EC 2.2.1.6). Catalysed by acetolactate synthase I/II/III large subunit: LUW76_13585, LUW76_20230, LUW76_24375, LUW76_29355, LUW76_34500, LUW76_38810; acetolactate synthase I/III small subunit: LUW76_34700, ilvN.
Step 7: (S)-2-Aceto-2-hydroxybutanoate <=> (R)-3-Hydroxy-3-methyl-2-oxopentanoate (R05069, EC 1.1.1.86). Catalysed by ketol-acid reductoisomerase: ilvC.
Step 8: (R)-3-Hydroxy-3-methyl-2-oxopentanoate <=> (R)-2,3-Dihydroxy-3-methylpentanoate. (R)-2,3-Dihydroxy-3-methylpentanoate + NADP+ <=> (R)-3-Hydroxy-3-methyl-2-oxopentanoate + NADPH + H+ (R05068, EC 1.1.1.86). Catalysed by ketol-acid reductoisomerase: ilvC.
Step 9: (R)-2,3-Dihydroxy-3-methylpentanoate <=> (S)-3-Methyl-2-oxopentanoic acid. (R)-2,3-Dihydroxy-3-methylpentanoate <=> (S)-3-Methyl-2-oxopentanoic acid + H2O (R05070, EC 4.2.1.9). Catalysed by dihydroxy-acid dehydratase: ilvD, LUW76_29550, LUW76_44460.
Step 10: (S)-3-Methyl-2-oxopentanoic acid <=> L-Isoleucine. L-Isoleucine + 2-Oxoglutarate <=> (S)-3-Methyl-2-oxopentanoic acid + L-Glutamate (R02199, EC 2.6.1.42). Catalysed by branched-chain amino acid aminotransferase: LUW76_06530, ilvE, LUW76_38865.

[C5 isoprenoid biosynthesis, non-mevalonate pathway (module M00096, complete in this genome)]
Step 1: D-Glyceraldehyde 3-phosphate + Pyruvate <=> 1-Deoxy-D-xylulose 5-phosphate. Pyruvate + D-Glyceraldehyde 3-phosphate <=> 1-Deoxy-D-xylulose 5-phosphate + CO2 (R05636, EC 2.2.1.7). Catalysed by 1-deoxy-D-xylulose-5-phosphate synthase: dxs (LUW76_10270).
Step 2: 1-Deoxy-D-xylulose 5-phosphate <=> 2-C-Methyl-D-erythritol 4-phosphate. 2-C-Methyl-D-erythritol 4-phosphate + NADP+ <=> 1-Deoxy-D-xylulose 5-phosphate + NADPH + H+ (R05688, EC 1.1.1.267). Catalysed by 1-deoxy-D-xylulose-5-phosphate reductoisomerase: dxr (LUW76_39685).
Step 3: 2-C-Methyl-D-erythritol 4-phosphate <=> 4-(Cytidine 5'-diphospho)-2-C-methyl-D-erythritol. 2-C-Methyl-D-erythritol 4-phosphate + CTP <=> 4-(Cytidine 5'-diphospho)-2-C-methyl-D-erythritol + Diphosphate (R05633, EC 2.7.7.60). Catalysed by 2-C-methyl-D-erythritol 4-phosphate cytidylyltransferase: ispD (LUW76_18370).
Step 4: 4-(Cytidine 5'-diphospho)-2-C-methyl-D-erythritol <=> 2-Phospho-4-(cytidine 5'-diphospho)-2-C-methyl-D-erythritol. 4-(Cytidine 5'-diphospho)-2-C-methyl-D-erythritol + ATP <=> 2-Phospho-4-(cytidine 5'-diphospho)-2-C-methyl-D-erythritol + ADP (R05634, EC 2.7.1.148). Catalysed by 4-diphosphocytidyl-2-C-methyl-D-erythritol kinase: LUW76_16900.
Step 5: 2-Phospho-4-(cytidine 5'-diphospho)-2-C-methyl-D-erythritol <=> 2-C-Methyl-D-erythritol 2,4-cyclodiphosphate. 2-Phospho-4-(cytidine 5'-diphospho)-2-C-methyl-D-erythritol <=> 2-C-Methyl-D-erythritol 2,4-cyclodiphosphate + CMP (R05637, EC 4.6.1.12). Catalysed by 2-C-methyl-D-erythritol 2,4-cyclodiphosphate synthase: ispF (LUW76_32305).
Step 6: 2-C-Methyl-D-erythritol 2,4-cyclodiphosphate <=> 1-Hydroxy-2-methyl-2-butenyl 4-diphosphate. 2-C-Methyl-D-erythritol 2,4-cyclodiphosphate + 2 Reduced ferredoxin <=> 1-Hydroxy-2-methyl-2-butenyl 4-diphosphate + H2O + 2 Oxidized ferredoxin (R08689, EC 1.17.7.1). Catalysed by (E)-4-hydroxy-3-methylbut-2-enyl-diphosphate synthase: ispG (LUW76_39695). Alternatively: 1-Hydroxy-2-methyl-2-butenyl 4-diphosphate + H2O + Oxidized flavodoxin <=> 2-C-Methyl-D-erythritol 2,4-cyclodiphosphate + Reduced flavodoxin (R10859, EC 1.17.7.3). Catalysed by (E)-4-hydroxy-3-methylbut-2-enyl-diphosphate synthase: ispG.
Step 7: 1-Hydroxy-2-methyl-2-butenyl 4-diphosphate <=> Isopentenyl diphosphate. 1-Hydroxy-2-methyl-2-butenyl 4-diphosphate + 2 Reduced ferredoxin + 2 H+ <=> Isopentenyl diphosphate + 2 Oxidized ferredoxin + H2O (R05884, EC 1.17.7.4). Catalysed by 4-hydroxy-3-methylbut-2-en-1-yl diphosphate reductase: LUW76_16390, ispH (LUW76_34315).
Step 8: Isopentenyl diphosphate <=> Dimethylallyl diphosphate (R01123, EC 5.3.3.2). Catalysed by isopentenyl-diphosphate Delta-isomerase: idi (LUW76_10275).

[Glyoxylate cycle (module M00012, complete in this genome)]
Step 1: Acetyl-CoA + Oxaloacetate <=> Citrate. Citrate + CoA <=> Acetyl-CoA + H2O + Oxaloacetate (R00351, EC 2.3.3.1). Catalysed by citrate synthase: LUW76_07400, LUW76_32700, LUW76_47315.
Step 2: Citrate <=> cis-Aconitate. Citrate <=> cis-Aconitate + H2O (R01325, EC 4.2.1.3). Catalysed by aconitate hydratase: LUW76_47660.
Step 3: cis-Aconitate <=> Isocitrate. Isocitrate <=> cis-Aconitate + H2O (R01900, EC 4.2.1.3). Catalysed by aconitate hydratase: LUW76_47660.
Step 4: Isocitrate <=> Glyoxylate. Isocitrate <=> Succinate + Glyoxylate (R00479, EC 4.1.3.1). Catalysed by isocitrate/methylisocitrate lyase: aceA (LUW76_00905).
Step 5: Acetyl-CoA + Glyoxylate <=> (S)-Malate. (S)-Malate + CoA <=> Acetyl-CoA + H2O + Glyoxylate (R00472, EC 2.3.3.9). Catalysed by malate synthase: aceB (LUW76_40450).
Step 6: (S)-Malate <=> Oxaloacetate. (S)-Malate + NAD+ <=> Oxaloacetate + NADH + H+ (R00342, EC 1.1.1.37). Catalysed by malate dehydrogenase: LUW76_18990.

[Threonine biosynthesis, aspartate => homoserine => threonine (module M00018, complete in this genome)]
Step 1: L-Aspartate <=> 4-Phospho-L-aspartate. ATP + L-Aspartate <=> ADP + 4-Phospho-L-aspartate (R00480, EC 2.7.2.4). Catalysed by aspartate kinase: LUW76_27590.
Step 2: 4-Phospho-L-aspartate <=> L-Aspartate 4-semialdehyde. L-Aspartate 4-semialdehyde + Orthophosphate + NADP+ <=> 4-Phospho-L-aspartate + NADPH + H+ (R02291, EC 1.2.1.11). Catalysed by aspartate-semialdehyde dehydrogenase: LUW76_21950, LUW76_27595.
Step 3: L-Aspartate 4-semialdehyde <=> L-Homoserine. L-Homoserine + NAD+ <=> L-Aspartate 4-semialdehyde + NADH + H+ (R01773, EC 1.1.1.3). Catalysed by homoserine dehydrogenase: LUW76_34800. Alternatively: L-Homoserine + NADP+ <=> L-Aspartate 4-semialdehyde + NADPH + H+ (R01775, EC 1.1.1.3). Catalysed by homoserine dehydrogenase: LUW76_34800.
Step 4: L-Homoserine <=> O-Phospho-L-homoserine. ATP + L-Homoserine <=> ADP + O-Phospho-L-homoserine (R01771, EC 2.7.1.39). Catalysed by homoserine kinase: thrB (LUW76_34810).
Step 5: O-Phospho-L-homoserine <=> L-Threonine. O-Phospho-L-homoserine + H2O <=> L-Threonine + Orthophosphate (R01466, EC 4.2.3.1). Catalysed by threonine synthase: thrC (LUW76_34805), thrC (LUW76_44510).

[Lycopene biosynthesis, geranylgeranyl-PP => lycopene (module M00097, complete in this genome)]
Step 1: Geranylgeranyl diphosphate <=> Prephytoene diphosphate. 2 Geranylgeranyl diphosphate <=> Diphosphate + Prephytoene diphosphate (R02065, EC 2.5.1.32). Catalysed by 15-cis-phytoene synthase: LUW76_10395, LUW76_23950, hpnD (LUW76_34295).
Step 2: Prephytoene diphosphate <=> 15-cis-Phytoene. Prephytoene diphosphate <=> Diphosphate + 15-cis-Phytoene (R04218, EC 2.5.1.32). Catalysed by 15-cis-phytoene synthase: LUW76_10395, LUW76_23950, hpnD.
Step 3: 15-cis-Phytoene <=> 15,9'-dicis-Phytofluene. Reaction R09653. No gene is listed for this step.
Step 4: 15,9'-dicis-Phytofluene <=> 9,15,9'-tricis-zeta-Carotene. Reaction R09654. No gene is listed for this step.
Step 5: 9,15,9'-tricis-zeta-Carotene <=> 9,9'-dicis-zeta-Carotene. Reaction R09655. No gene is listed for this step.
Step 6: 9,9'-dicis-zeta-Carotene <=> 7,9,9'-tricis-Neurosporene. Reaction R09656. No gene is listed for this step.
Step 7: 7,9,9'-tricis-Neurosporene <=> 7,9,7',9'-tetracis-Lycopene. Reaction R09658. No gene is listed for this step.
Step 8: 7,9,7',9'-tetracis-Lycopene <=> Lycopene. Reaction R07512. No gene is listed for this step.
Step 9: From the product of step 2: 15-cis-Phytoene <=> all-trans-Phytofluene. 15-cis-Phytoene + Acceptor <=> all-trans-Phytofluene + Reduced acceptor (R09692, EC 1.3.99.28, 1.3.99.29, 1.3.99.31). Catalysed by phytoene desaturase: crtI (LUW76_23945).
Step 10: all-trans-Phytofluene <=> all-trans-zeta-Carotene. all-trans-Phytofluene + Acceptor <=> all-trans-zeta-Carotene + Reduced acceptor (R04787, EC 1.3.99.28, 1.3.99.29, 1.3.99.31). Catalysed by phytoene desaturase: crtI.
Step 11: all-trans-zeta-Carotene <=> all-trans-Neurosporene. all-trans-zeta-Carotene + Reduced acceptor + Oxygen <=> all-trans-Neurosporene + 2 H2O + Acceptor (R04798, EC 1.3.99.26, 1.3.99.28, 1.3.99.31). Catalysed by phytoene desaturase: crtI.
Step 12: all-trans-Neurosporene <=> Lycopene. all-trans-Neurosporene + Reduced acceptor + Oxygen <=> Lycopene + Acceptor + 2 H2O (R04800, EC 1.3.99.26, 1.3.99.31). Catalysed by phytoene desaturase: crtI.

[Pantothenate biosynthesis, valine/L-aspartate => pantothenate (module M00119, complete in this genome)]
Step 1: L-Valine <=> 3-Methyl-2-oxobutanoic acid. Reaction R01214 (LUW76_06530, ilvE, LUW76_38865), as in step 5 of module M00019.
Step 2: 3-Methyl-2-oxobutanoic acid <=> 2-Dehydropantoate. 5,10-Methylenetetrahydrofolate + 3-Methyl-2-oxobutanoic acid + H2O <=> Tetrahydrofolate + 2-Dehydropantoate (R01226, EC 2.1.2.11). Catalysed by 3-methyl-2-oxobutanoate hydroxymethyltransferase: panB (LUW76_41350).
Step 3: 2-Dehydropantoate <=> (R)-Pantoate. (R)-Pantoate + NADP+ <=> 2-Dehydropantoate + NADPH + H+ (R02472, EC 1.1.1.169). Catalysed by 2-dehydropantoate 2-reductase: LUW76_34415.
Step 4: New starting compound: L-Aspartate <=> beta-Alanine. L-Aspartate <=> beta-Alanine + CO2 (R00489, EC 4.1.1.11, 4.1.1.15). Catalysed by aspartate 1-decarboxylase: LUW76_00455, LUW76_30100; glutamate decarboxylase: LUW76_38315.
Step 5: (R)-Pantoate + beta-Alanine <=> Pantothenate. ATP + (R)-Pantoate + beta-Alanine <=> AMP + Diphosphate + Pantothenate (R02473, EC 6.3.2.1). Catalysed by pantoate--beta-alanine ligase: panC (LUW76_30095).

[Leucine biosynthesis, 2-oxoisovalerate => 2-oxoisocaproate (module M00432, complete in this genome)]
Step 1: 3-Methyl-2-oxobutanoic acid + Acetyl-CoA <=> alpha-Isopropylmalate. alpha-Isopropylmalate + CoA <=> Acetyl-CoA + 3-Methyl-2-oxobutanoic acid + H2O (R01213, EC 2.3.3.13). Catalysed by 2-isopropylmalate synthase: leuA (LUW76_10095), cimA (LUW76_38870), leuA (LUW76_40650), LUW76_45695.
Step 2: alpha-Isopropylmalate <=> (2R,3S)-3-Isopropylmalate. alpha-Isopropylmalate <=> 2-Isopropylmaleate + H2O (R03968, EC 4.2.1.33). Catalysed by 3-isopropylmalate/(R)-2-methylmalate dehydratase large subunit: LUW76_21490, leuC (LUW76_39070); 3-isopropylmalate/(R)-2-methylmalate dehydratase small subunit: LUW76_21485, leuD (LUW76_39075). Then: (2R,3S)-3-Isopropylmalate <=> 2-Isopropylmaleate + H2O (R04001, EC 4.2.1.33). Catalysed by 3-isopropylmalate/(R)-2-methylmalate dehydratase large subunit: LUW76_21490, leuC; 3-isopropylmalate/(R)-2-methylmalate dehydratase small subunit: LUW76_21485, leuD.
Step 3: (2R,3S)-3-Isopropylmalate => 4-Methyl-2-oxopentanoate. (2R,3S)-3-Isopropylmalate + NAD+ <=> (2S)-2-Isopropyl-3-oxosuccinate + NADH + H+ (R04426, EC 1.1.1.85). Catalysed by 3-isopropylmalate dehydrogenase: LUW76_38860. Then: 4-Methyl-2-oxopentanoate + CO2 <=> (2S)-2-Isopropyl-3-oxosuccinate (R01652). Non-enzymatic.

[C10-C20 isoprenoid biosynthesis, bacteria (module M00364, complete in this genome)]
Step 1: Dimethylallyl diphosphate + Isopentenyl diphosphate <=> Geranyl diphosphate. Dimethylallyl diphosphate + Isopentenyl diphosphate <=> Diphosphate + Geranyl diphosphate (R01658, EC 2.5.1.1). Catalysed by geranylgeranyl diphosphate synthase, type I: LUW76_10405, LUW76_34305, LUW76_41930.
Step 2: Geranyl diphosphate + Isopentenyl diphosphate <=> trans,trans-Farnesyl diphosphate. Geranyl diphosphate + Isopentenyl diphosphate <=> Diphosphate + trans,trans-Farnesyl diphosphate (R02003, EC 2.5.1.10). Catalysed by geranylgeranyl diphosphate synthase, type I: LUW76_10405, LUW76_34305, LUW76_41930.
Step 3: trans,trans-Farnesyl diphosphate + Isopentenyl diphosphate <=> Geranylgeranyl diphosphate. trans,trans-Farnesyl diphosphate + Isopentenyl diphosphate <=> Diphosphate + Geranylgeranyl diphosphate (R02061, EC 2.5.1.29). Catalysed by geranylgeranyl diphosphate synthase, type I: LUW76_10405, LUW76_34305, LUW76_41930.

[Undecylprodigiosin biosynthesis, L-proline => undecylprodigiosin (module M00838, partly present)]
Step 1: L-Proline <=> L-Prolyl-[pcp]. L-Proline + Peptidyl-carrier protein + ATP <=> L-Prolyl-[pcp] + AMP + Diphosphate (R06746, EC 6.2.1.53). Catalysed by L-proline---[L-prolyl-carrier protein] ligase: LUW76_14405; peptidyl carrier protein: LUW76_14415.
Step 2: L-Prolyl-[pcp] <=> Pyrrole-2-carbonyl-[pcp]. L-Prolyl-[pcp] + 2 Electron-transferring flavoprotein <=> Pyrrole-2-carbonyl-[pcp] + 2 Reduced electron-transferring flavoprotein (R06747, EC 1.3.8.14). Catalysed by L-prolyl-PCP dehydrogenase: LUW76_14360.
Step 3: Pyrrole-2-carbonyl-[pcp] <=> Pyrrolyl-2-carboxyl-S-[acyl-carrier protein]. Pyrrole-2-carbonyl-[pcp] + Acyl-carrier protein <=> Pyrrolyl-2-carboxyl-S-[acyl-carrier protein] + Peptidyl-carrier protein (R11665, EC 2.3.1.-). Catalysed by beta-ketoacyl ACP synthase: LUW76_14365.
Step 4: Pyrrolyl-2-carboxyl-S-[acyl-carrier protein] <=> 4-Hydroxy-2,2'-bipyrrole-5-methanol. Pyrrolyl-2-carboxyl-S-[acyl-carrier protein] + Malonyl-CoA + L-Serine <=> 4-Hydroxy-2,2'-bipyrrole-5-methanol + CoA + Acyl-carrier protein + 2 CO2 + H2O (R11667). Catalysed by 4-hydroxy-2,2'-bipyrrole-5-methanol synthase: LUW76_14410.
Step 5: 4-Hydroxy-2,2'-bipyrrole-5-methanol <=> 4-Hydroxy-2,2'-bipyrrole-5-carbaldehyde. 4-Hydroxy-2,2'-bipyrrole-5-methanol + NADP+ <=> 4-Hydroxy-2,2'-bipyrrole-5-carbaldehyde + NADPH + H+ (R11668). Catalysed by 4-hydroxy-2,2'-bipyrrole-5-methanol dehydrogenase: LUW76_14330. Alternatively: 4-Hydroxy-2,2'-bipyrrole-5-methanol + NAD+ <=> 4-Hydroxy-2,2'-bipyrrole-5-carbaldehyde + NADH + H+ (R11669). Catalysed by 4-hydroxy-2,2'-bipyrrole-5-methanol dehydrogenase: LUW76_14330.
Step 6: 4-Hydroxy-2,2'-bipyrrole-5-carbaldehyde <=> 4-Methoxy-2,2'-bipyrrole-5-carbaldehyde. 4-Hydroxy-2,2'-bipyrrole-5-carbaldehyde + S-Adenosyl-L-methionine <=> 4-Methoxy-2,2'-bipyrrole-5-carbaldehyde + S-Adenosyl-L-homocysteine (R11670, EC 2.1.1.-). Catalysed by 4-hydroxy-2,2'-bipyrrole-5-carbaldehyde O-methyltransferase: LUW76_14385.
Step 7: New starting compound: Dodecanoyl-[acyl-carrier protein] <=> Dodecanoic acid. Dodecanoyl-[acyl-carrier protein] + H2O <=> Acyl-carrier protein + Dodecanoic acid (R04014, EC 3.1.2.14, 3.1.2.21). Catalysed by thioesterase: LUW76_14390.
Step 8: Dodecanoic acid <=> 4-Keto-2-undecylpyrroline. Dodecanoic acid + Malonyl-CoA + Glycine <=> 4-Keto-2-undecylpyrroline + 2 H2O + 2 CO2 + CoA (R11664). Catalysed by polyketide synthase: LUW76_14395, LUW76_14400.
Step 9: 4-Keto-2-undecylpyrroline <=> 2-Undecylpyrrole. Reaction R11663 or R11666. No gene is listed for this step.
Step 10: 4-Methoxy-2,2'-bipyrrole-5-carbaldehyde + 2-Undecylpyrrole <=> Undecylprodigiosin. 4-Methoxy-2,2'-bipyrrole-5-carbaldehyde + 2-Undecylpyrrole + ATP <=> Undecylprodigiosin + ADP + Orthophosphate (R11673). Catalysed by prodigiosin/undecylprodigiosin synthetase: LUW76_14380.

[Heme biosynthesis, plants and bacteria, glutamate => heme (module M00121, partly present)]
Step 1: L-Glutamate <=> L-Glutamyl-tRNA(Glu). tRNA(Glu) + L-Glutamate + ATP <=> L-Glutamyl-tRNA(Glu) + Diphosphate + AMP (R05578, EC 6.1.1.17). Catalysed by glutamyl-tRNA synthetase: gltX (LUW76_47530).
Step 2: L-Glutamyl-tRNA(Glu) <=> (S)-4-Amino-5-oxopentanoate. Reaction R04109. No gene is listed for this step.
Step 3: (S)-4-Amino-5-oxopentanoate <=> 5-Aminolevulinate. 5-Aminolevulinate <=> (S)-4-Amino-5-oxopentanoate (R02272, EC 5.4.3.8). Catalysed by glutamate-1-semialdehyde 2,1-aminomutase: LUW76_15450, LUW76_21280, LUW76_34505.
Step 4: 5-Aminolevulinate <=> Porphobilinogen. 2 5-Aminolevulinate <=> Porphobilinogen + 2 H2O (R00036, EC 4.2.1.24). Catalysed by porphobilinogen synthase: hemB (LUW76_30470).
Step 5: Porphobilinogen <=> Hydroxymethylbilane. 4 Porphobilinogen + H2O <=> Hydroxymethylbilane + 4 Ammonia (R00084, EC 2.5.1.61). Catalysed by hydroxymethylbilane synthase: hemC (LUW76_30460), hemC (LUW76_33185).
Step 6: Hydroxymethylbilane <=> Uroporphyrinogen III. Hydroxymethylbilane <=> Uroporphyrinogen III + H2O (R03165, EC 4.2.1.75). Catalysed by uroporphyrinogen III methyltransferase / synthase: LUW76_30465.
Step 7: Uroporphyrinogen III <=> Coproporphyrinogen III. Uroporphyrinogen III <=> Coproporphyrinogen III + 4 CO2 (R03197, EC 4.1.1.37). Catalysed by uroporphyrinogen decarboxylase: hemE (LUW76_10150).
Step 8: Coproporphyrinogen III <=> Protoporphyrinogen IX. Coproporphyrinogen III + 2 S-Adenosyl-L-methionine <=> Protoporphyrinogen IX + 2 CO2 + 2 L-Methionine + 2 5'-Deoxyadenosine (R06895, EC 1.3.98.3). Catalysed by oxygen-independent coproporphyrinogen III oxidase: LUW76_11835.
Step 9: Protoporphyrinogen IX <=> Protoporphyrin. Protoporphyrinogen IX + 3 Quinone <=> Protoporphyrin + 3 Hydroquinone (R09489, EC 1.3.5.3). Catalysed by menaquinone-dependent protoporphyrinogen oxidase: LUW76_05625, LUW76_09615.
Step 10: Protoporphyrin <=> Heme. Protoporphyrin + Fe2+ <=> Heme + 2 H+ (R00310, EC 4.98.1.1). Catalysed by protoporphyrin/coproporphyrin ferrochelatase: LUW76_11155.

[Riboflavin biosynthesis, plants and bacteria, GTP => riboflavin/FMN/FAD (module M00125, partly present)]
Step 1: GTP <=> 2,5-Diamino-6-(5-phospho-D-ribosylamino)pyrimidin-4(3H)-one. GTP + 4 H2O <=> Formate + 2,5-Diamino-6-(5-phospho-D-ribosylamino)pyrimidin-4(3H)-one + 2 Orthophosphate (R00425, EC 3.5.4.25). Catalysed by 3,4-dihydroxy 2-butanone 4-phosphate synthase / GTP cyclohydrolase II: LUW76_10585, LUW76_42115.
Step 2: 2,5-Diamino-6-(5-phospho-D-ribosylamino)pyrimidin-4(3H)-one <=> 5-Amino-6-(5'-phosphoribosylamino)uracil. 2,5-Diamino-6-(5-phospho-D-ribosylamino)pyrimidin-4(3H)-one + H2O <=> 5-Amino-6-(5'-phosphoribosylamino)uracil + Ammonia (R03459, EC 3.5.4.26). Catalysed by diaminohydroxyphosphoribosylaminopyrimidine deaminase / 5-amino-6-(5-phosphoribosylamino)uracil reductase: LUW76_09125.
Step 3: 5-Amino-6-(5'-phosphoribosylamino)uracil <=> 5-Amino-6-(5'-phospho-D-ribitylamino)uracil. 5-Amino-6-(5'-phospho-D-ribitylamino)uracil + NADP+ <=> 5-Amino-6-(5'-phosphoribosylamino)uracil + NADPH + H+ (R03458, EC 1.1.1.193). Catalysed by diaminohydroxyphosphoribosylaminopyrimidine deaminase / 5-amino-6-(5-phosphoribosylamino)uracil reductase: LUW76_09125.
Step 4: 5-Amino-6-(5'-phospho-D-ribitylamino)uracil <=> 5-Amino-6-(1-D-ribitylamino)uracil. Reaction R07280. No gene is listed for this step.
Step 5: New starting compound: D-Ribulose 5-phosphate <=> L-3,4-Dihydroxybutan-2-one 4-phosphate. D-Ribulose 5-phosphate <=> L-3,4-Dihydroxybutan-2-one 4-phosphate + Formate (R07281, EC 4.1.99.12). Catalysed by 3,4-dihydroxy 2-butanone 4-phosphate synthase / GTP cyclohydrolase II: LUW76_10585, LUW76_42115.
Step 6: 5-Amino-6-(1-D-ribitylamino)uracil + L-3,4-Dihydroxybutan-2-one 4-phosphate <=> 6,7-Dimethyl-8-(D-ribityl)lumazine. 5-Amino-6-(1-D-ribitylamino)uracil + L-3,4-Dihydroxybutan-2-one 4-phosphate <=> 6,7-Dimethyl-8-(D-ribityl)lumazine + 2 H2O + Orthophosphate (R04457, EC 2.5.1.78). Catalysed by 6,7-dimethyl-8-ribityllumazine synthase: ribH (LUW76_42120).
Step 7: 6,7-Dimethyl-8-(D-ribityl)lumazine <=> Riboflavin. 2 6,7-Dimethyl-8-(D-ribityl)lumazine <=> Riboflavin + 5-Amino-6-(1-D-ribitylamino)uracil (R00066, EC 2.5.1.9). Catalysed by riboflavin synthase: LUW76_42105.
Step 8: Riboflavin <=> FMN. ATP + Riboflavin <=> ADP + FMN (R00549, EC 2.7.1.26). Catalysed by riboflavin kinase / FMN adenylyltransferase: LUW76_40035.
Step 9: FMN <=> FAD. ATP + FMN <=> Diphosphate + FAD (R00161, EC 2.7.7.2). Catalysed by riboflavin kinase / FMN adenylyltransferase: LUW76_40035.

[Histidine biosynthesis, PRPP => histidine (module M00026, partly present)]
Step 1: 5-Phospho-alpha-D-ribose 1-diphosphate <=> 1-(5-Phospho-D-ribosyl)-ATP. 1-(5-Phospho-D-ribosyl)-ATP + Diphosphate <=> ATP + 5-Phospho-alpha-D-ribose 1-diphosphate (R01071, EC 2.4.2.17). Catalysed by ATP phosphoribosyltransferase: hisG (LUW76_42125).
Step 2: 1-(5-Phospho-D-ribosyl)-ATP <=> Phosphoribosyl-AMP. Reaction R04035. No gene is listed for this step.
Step 3: Phosphoribosyl-AMP <=> 5-(5-Phospho-D-ribosylaminoformimino)-1-(5-phosphoribosyl)-imidazole-4-carboxamide. Phosphoribosyl-AMP + H2O <=> 5-(5-Phospho-D-ribosylaminoformimino)-1-(5-phosphoribosyl)-imidazole-4-carboxamide (R04037, EC 3.5.4.19). Catalysed by phosphoribosyl-AMP cyclohydrolase: LUW76_26385.
Step 4: 5-(5-Phospho-D-ribosylaminoformimino)-1-(5-phosphoribosyl)-imidazole-4-carboxamide <=> N-(5'-Phospho-D-1'-ribulosylformimino)-5-amino-1-(5''-phospho-D-ribosyl)-4-imidazolecarboxamide (R04640, EC 5.3.1.16). Catalysed by phosphoribosyl isomerase A: priA (LUW76_42660).
Step 5: N-(5'-Phospho-D-1'-ribulosylformimino)-5-amino-1-(5''-phospho-D-ribosyl)-4-imidazolecarboxamide <=> D-erythro-1-(Imidazol-4-yl)glycerol 3-phosphate. N-(5'-Phospho-D-1'-ribulosylformimino)-5-amino-1-(5''-phospho-D-ribosyl)-4-imidazolecarboxamide + L-Glutamine <=> D-erythro-1-(Imidazol-4-yl)glycerol 3-phosphate + 1-(5'-Phosphoribosyl)-5-amino-4-imidazolecarboxamide + L-Glutamate (R04558, EC 4.3.2.10). Catalysed by imidazole glycerol-phosphate synthase subunit HisF: hisF (LUW76_42665); imidazole glycerol-phosphate synthase subunit HisH: hisH (LUW76_42655).
Step 6: D-erythro-1-(Imidazol-4-yl)glycerol 3-phosphate <=> 3-(Imidazol-4-yl)-2-oxopropyl phosphate. D-erythro-1-(Imidazol-4-yl)glycerol 3-phosphate <=> 3-(Imidazol-4-yl)-2-oxopropyl phosphate + H2O (R03457, EC 4.2.1.19). Catalysed by imidazoleglycerol-phosphate dehydratase: hisB (LUW76_42645).
Step 7: 3-(Imidazol-4-yl)-2-oxopropyl phosphate <=> L-Histidinol phosphate. L-Histidinol phosphate + 2-Oxoglutarate <=> 3-(Imidazol-4-yl)-2-oxopropyl phosphate + L-Glutamate (R03243, EC 2.6.1.9). Catalysed by histidinol-phosphate aminotransferase: cobC (LUW76_13535), hisC (LUW76_24810), LUW76_42640.
Step 8: L-Histidinol phosphate <=> L-Histidinol. Reaction R03013. No gene is listed for this step.
Step 9: L-Histidinol <=> L-Histidinal. L-Histidinol + NAD+ <=> L-Histidinal + NADH + H+ (R03012, EC 1.1.1.23). Catalysed by histidinol dehydrogenase: hisD (LUW76_42635).
Step 10: L-Histidinal <=> L-Histidine. L-Histidinal + H2O + NAD+ <=> L-Histidine + NADH + H+ (R01163, EC 1.1.1.23). Catalysed by histidinol dehydrogenase: hisD.

[Lysine biosynthesis, DAP aminotransferase pathway, aspartate => lysine (module M00527, partly present)]
Step 1: L-Aspartate <=> 4-Phospho-L-aspartate. Reaction R00480 (LUW76_27590), as in step 1 of module M00018.
Step 2: 4-Phospho-L-aspartate <=> L-Aspartate 4-semialdehyde. Reaction R02291 (LUW76_21950, LUW76_27595), as in step 2 of module M00018.
Step 3: L-Aspartate 4-semialdehyde <=> (2S,4S)-4-Hydroxy-2,3,4,5-tetrahydrodipicolinate. L-Aspartate 4-semialdehyde + Pyruvate <=> (2S,4S)-4-Hydroxy-2,3,4,5-tetrahydrodipicolinate + H2O (R10147, EC 4.3.3.7). Catalysed by 4-hydroxy-tetrahydrodipicolinate synthase: LUW76_20910, LUW76_29200, LUW76_30490, LUW76_45640.
Step 4: (2S,4S)-4-Hydroxy-2,3,4,5-tetrahydrodipicolinate <=> 2,3,4,5-Tetrahydrodipicolinate. 2,3,4,5-Tetrahydrodipicolinate + NAD+ + H2O <=> (2S,4S)-4-Hydroxy-2,3,4,5-tetrahydrodipicolinate + NADH + H+ (R04198, EC 1.17.1.8). Catalysed by 4-hydroxy-tetrahydrodipicolinate reductase: dapB (LUW76_40060). Alternatively: 2,3,4,5-Tetrahydrodipicolinate + NADP+ + H2O <=> (2S,4S)-4-Hydroxy-2,3,4,5-tetrahydrodipicolinate + NADPH + H+ (R04199, EC 1.17.1.8). Catalysed by 4-hydroxy-tetrahydrodipicolinate reductase: dapB.
Step 5: 2,3,4,5-Tetrahydrodipicolinate <=> LL-2,6-Diaminoheptanedioate. Reaction R07613. No gene is listed for this step.
Step 6: LL-2,6-Diaminoheptanedioate <=> meso-2,6-Diaminoheptanedioate (R02735, EC 5.1.1.7). Catalysed by diaminopimelate epimerase: dapF (LUW76_40390).
Step 7: meso-2,6-Diaminoheptanedioate <=> L-Lysine. meso-2,6-Diaminoheptanedioate <=> L-Lysine + CO2 (R00451, EC 4.1.1.20). Catalysed by diaminopimelate decarboxylase: LUW76_21235, lysA (LUW76_34795), LUW76_37075.

[Siroheme biosynthesis, glutamyl-tRNA => siroheme (module M00846, partly present)]
Step 1: L-Glutamyl-tRNA(Glu) <=> (S)-4-Amino-5-oxopentanoate. Reaction R04109. No gene is listed for this step.
Step 2: (S)-4-Amino-5-oxopentanoate <=> 5-Aminolevulinate. Reaction R02272 (LUW76_15450, LUW76_21280, LUW76_34505), as in step 3 of module M00121.
Step 3: 5-Aminolevulinate <=> Porphobilinogen. Reaction R00036 (hemB), as in step 4 of module M00121.
Step 4: Porphobilinogen <=> Hydroxymethylbilane. Reaction R00084 (hemC), as in step 5 of module M00121.
Step 5: Hydroxymethylbilane <=> Uroporphyrinogen III. Reaction R03165 (LUW76_30465), as in step 6 of module M00121.
Step 6: Uroporphyrinogen III <=> Precorrin 2. 2 S-Adenosyl-L-methionine + Uroporphyrinogen III <=> 2 S-Adenosyl-L-homocysteine + Precorrin 2 (R03194, EC 2.1.1.107). Catalysed by uroporphyrin-III C-methyltransferase / precorrin-2 dehydrogenase / sirohydrochlorin ferrochelatase: cobA (LUW76_13525); uroporphyrinogen III methyltransferase / synthase: LUW76_30465.
Step 7: Precorrin 2 <=> Sirohydrochlorin. Precorrin 2 + NAD+ <=> Sirohydrochlorin + NADH + H+ (R03947, EC 1.3.1.76). Catalysed by uroporphyrin-III C-methyltransferase / precorrin-2 dehydrogenase / sirohydrochlorin ferrochelatase: cobA.
Step 8: Sirohydrochlorin <=> Siroheme. Siroheme + 2 H+ <=> Fe2+ + Sirohydrochlorin (R02864, EC 4.99.1.4). Catalysed by uroporphyrin-III C-methyltransferase / precorrin-2 dehydrogenase / sirohydrochlorin ferrochelatase: cobA.

[Shikimate pathway, phosphoenolpyruvate + erythrose-4P => chorismate (module M00022, partly present)]
Step 1: Phosphoenolpyruvate + D-Erythrose 4-phosphate <=> 2-Dehydro-3-deoxy-D-arabino-heptonate 7-phosphate. Phosphoenolpyruvate + D-Erythrose 4-phosphate + H2O <=> 2-Dehydro-3-deoxy-D-arabino-heptonate 7-phosphate + Orthophosphate (R01826, EC 2.5.1.54). Catalysed by 3-deoxy-7-phosphoheptulonate synthase: LUW76_47565; 3-deoxy-7-phosphoheptulonate synthase: aroF (LUW76_41840).
Step 2: 2-Dehydro-3-deoxy-D-arabino-heptonate 7-phosphate <=> 3-Dehydroquinate. 2-Dehydro-3-deoxy-D-arabino-heptonate 7-phosphate <=> 3-Dehydroquinate + Orthophosphate (R03083, EC 4.2.3.4). Catalysed by 3-dehydroquinate synthase: aroB (LUW76_42390).
Step 3: 3-Dehydroquinate <=> 3-Dehydroshikimate. 3-Dehydroquinate <=> 3-Dehydroshikimate + H2O (R03084, EC 4.2.1.10). Catalysed by 3-dehydroquinate dehydratase II: aroQ (LUW76_42395).
Step 4: 3-Dehydroshikimate <=> Shikimate. Reaction R02413. No gene is listed for this step.
Step 5: Shikimate <=> Shikimate 3-phosphate. ATP + Shikimate <=> ADP + Shikimate 3-phosphate (R02412, EC 2.7.1.71). Catalysed by shikimate kinase: LUW76_42385.
Step 6: Shikimate 3-phosphate <=> 5-O-(1-Carboxyvinyl)-3-phosphoshikimate. Phosphoenolpyruvate + Shikimate 3-phosphate <=> Orthophosphate + 5-O-(1-Carboxyvinyl)-3-phosphoshikimate (R03460, EC 2.5.1.19). Catalysed by 3-phosphoshikimate 1-carboxyvinyltransferase: aroA (LUW76_37360).
Step 7: 5-O-(1-Carboxyvinyl)-3-phosphoshikimate <=> Chorismate. 5-O-(1-Carboxyvinyl)-3-phosphoshikimate <=> Chorismate + Orthophosphate (R01714, EC 4.2.3.5). Catalysed by chorismate synthase: aroC (LUW76_42380).

[Menaquinone biosynthesis, chorismate (+ polyprenyl-PP) => menaquinol (module M00116, partly present)]
Step 1: Chorismate <=> Isochorismate. Reaction R01717. No gene is listed for this step.
Step 2: Isochorismate <=> 2-Succinyl-5-enolpyruvyl-6-hydroxy-3-cyclohexene-1-carboxylate. Isochorismate + 2-Oxoglutarate <=> 2-Succinyl-5-enolpyruvyl-6-hydroxy-3-cyclohexene-1-carboxylate + CO2 (R08165, EC 2.2.1.9). Catalysed by 2-succinyl-5-enolpyruvyl-6-hydroxy-3-cyclohexene-1-carboxylate synthase: menD (LUW76_02025).
Step 3: 2-Succinyl-5-enolpyruvyl-6-hydroxy-3-cyclohexene-1-carboxylate <=> (1R,6R)-6-Hydroxy-2-succinylcyclohexa-2,4-diene-1-carboxylate. Reaction R08166. No gene is listed for this step.
Step 4: (1R,6R)-6-Hydroxy-2-succinylcyclohexa-2,4-diene-1-carboxylate <=> 2-Succinylbenzoate. 2-Succinylbenzoate + H2O <=> (1R,6R)-6-Hydroxy-2-succinylcyclohexa-2,4-diene-1-carboxylate (R04031, EC 4.2.1.113). Catalysed by o-succinylbenzoate synthase: LUW76_00090, menC (LUW76_08300).
Step 5: 2-Succinylbenzoate <=> 2-Succinylbenzoyl-CoA. ATP + 2-Succinylbenzoate + CoA <=> AMP + Diphosphate + 2-Succinylbenzoyl-CoA (R04030, EC 6.2.1.26). Catalysed by o-succinylbenzoate---CoA ligase: LUW76_02010.
Step 6: 2-Succinylbenzoyl-CoA <=> 1,4-Dihydroxy-2-naphthoyl-CoA. 2-Succinylbenzoyl-CoA <=> 1,4-Dihydroxy-2-naphthoyl-CoA + H2O (R07263, EC 4.1.3.36). Catalysed by naphthoate synthase: LUW76_02015.
Step 7: 1,4-Dihydroxy-2-naphthoyl-CoA <=> 1,4-Dihydroxy-2-naphthoate. Reaction R07262. No gene is listed for this step.
Step 8: 1,4-Dihydroxy-2-naphthoate + all-trans-Polyprenyl diphosphate <=> Demethylmenaquinol. all-trans-Polyprenyl diphosphate + 1,4-Dihydroxy-2-naphthoate <=> Demethylmenaquinol + Diphosphate + CO2 (R10757, EC 2.5.1.74). Catalysed by 1,4-dihydroxy-2-naphthoate polyprenyltransferase: LUW76_40105.
Step 9: Demethylmenaquinol <=> Menaquinol. Demethylmenaquinol + S-Adenosyl-L-methionine <=> Menaquinol + S-Adenosyl-L-homocysteine (R09736, EC 2.1.1.163). Catalysed by demethylmenaquinone methyltransferase / 2-methoxy-6-polyprenyl-1,4-benzoquinol methylase: LUW76_30560.

[Ornithine-ammonia cycle (module M00978, partly present)]
Step 1: Ammonia <=> L-Glutamine. ATP + L-Glutamate + Ammonia <=> ADP + Orthophosphate + L-Glutamine (R00253, EC 6.3.1.2). Catalysed by glutamine synthetase: LUW76_05245, LUW76_07645, LUW76_11385, LUW76_41410, glnA (LUW76_41445), LUW76_45155.
Step 2: L-Glutamine <=> Carbamoyl phosphate. 2 ATP + L-Glutamine + HCO3- + H2O <=> 2 ADP + Orthophosphate + L-Glutamate + Carbamoyl phosphate (R00575, EC 6.3.5.5). Catalysed by carbamoyl-phosphate synthase large subunit: carB (LUW76_42010); carbamoyl-phosphate synthase small subunit: carA (LUW76_42005).
Step 3: Carbamoyl phosphate <=> L-Citrulline. Carbamoyl phosphate + L-Ornithine <=> Orthophosphate + L-Citrulline (R01398, EC 2.1.3.3). Catalysed by ornithine carbamoyltransferase: argF (LUW76_09695).
Step 4: L-Citrulline <=> N-(L-Arginino)succinate. ATP + L-Citrulline + L-Aspartate <=> AMP + Diphosphate + N-(L-Arginino)succinate (R01954, EC 6.3.4.5). Catalysed by argininosuccinate synthase: argG (LUW76_04955).
Step 5: N-(L-Arginino)succinate <=> L-Arginine. N-(L-Arginino)succinate <=> Fumarate + L-Arginine (R01086, EC 4.3.2.1). Catalysed by argininosuccinate lyase: argH (LUW76_48305).
Step 6: L-Arginine <=> CO2 + Ammonia. Reaction R13308. No gene is listed for this step.

[Tryptophan biosynthesis, chorismate => tryptophan (module M00023, partly present)]
Step 1: Chorismate <=> Anthranilate. Reaction R00985 or R00986. No gene is listed for this step.
Step 2: Anthranilate <=> N-(5-Phospho-D-ribosyl)anthranilate. N-(5-Phospho-D-ribosyl)anthranilate + Diphosphate <=> Anthranilate + 5-Phospho-alpha-D-ribose 1-diphosphate (R01073, EC 2.4.2.18). Catalysed by anthranilate phosphoribosyltransferase: trpD (LUW76_41680).
Step 3: N-(5-Phospho-D-ribosyl)anthranilate <=> 1-(2-Carboxyphenylamino)-1-deoxy-D-ribulose 5-phosphate (R03509, EC 5.3.1.24). Catalysed by phosphoribosyl isomerase A: priA.
Step 4: 1-(2-Carboxyphenylamino)-1-deoxy-D-ribulose 5-phosphate <=> Indoleglycerol phosphate. 1-(2-Carboxyphenylamino)-1-deoxy-D-ribulose 5-phosphate <=> Indoleglycerol phosphate + CO2 + H2O (R03508, EC 4.1.1.48). Catalysed by indole-3-glycerol phosphate synthase: trpC (LUW76_42750).
Step 5: Indoleglycerol phosphate <=> L-Tryptophan. L-Serine + Indoleglycerol phosphate <=> L-Tryptophan + D-Glyceraldehyde 3-phosphate + H2O (R02722, EC 4.2.1.20). Catalysed by tryptophan synthase alpha chain: trpA (LUW76_42760); tryptophan synthase beta chain: trpB (LUW76_42755); tryptophan synthase beta chain: LUW76_11265.
